iCN718 strain model 470.2671: Glutamate metabolism
Organism: Acinetobacter baumannii strain 470.2671
7 reactions and 13 genes.

- ATP C10H12N5O13P3 + L-Glutamate + Ammonium -> ADP C10H12N5O10P2 + L-Glutamine + H+ + Phosphate in the cytosol. Glutamine synthetase (EC 6.3.1.2), encoded by ABAYE1126 or ABAYE1425.
- 2 ATP C10H12N5O13P3 + L-Glutamine + H2O + Bicarbonate -> 2 ADP C10H12N5O10P2 + Carbamoyl phosphate + L-Glutamate + 2 H+ + Phosphate in the cytosol. Carbamoyl-phosphate synthase (glutamine-hydrolysing) (EC 6.3.5.5), encoded by carB [ABAYE0800] and ABAYE0801.
- ATP C10H12N5O13P3 + L-Glutamate + TRNA (Glu) -> AMP C10H12N5O7P + L-Glutamyl-tRNA(Glu) + Diphosphate in the cytosol. Glutamyl-tRNA synthetase (EC 6.1.1, 6.1.1.17, 6.1.1.24), encoded by ABAYE0277.
- ATP C10H12N5O13P3 + L-Glutamine + L-Glutamyl-tRNA(Gln) + H2O <-> ADP C10H12N5O10P2 + L-Glutaminyl-tRNA(Gln) + L-Glutamate + H+ + Phosphate in the cytosol. Glutamyl-tRNA(Gln) amidotransferase (EC 6.3.5.7), encoded by gatB [ABAYE0697] and ABAYE0698 and ABAYE0699.
- ATP C10H12N5O13P3 + L-Glutamine + TRNA(Gln) -> AMP C10H12N5O7P + L-Glutaminyl-tRNA(Gln) + Diphosphate in the cytosol. Glutaminyl-tRNA synthetase (EC 6.1.1.18), encoded by ABAYE1455.
- L-Glutamine + H2O -> L-Glutamate + Ammonium in the cytosol. Glutaminase (EC 1.4.1.13, 1.4.7.1, 3.5.1.2), encoded by ABAYE2832 or ABAYE2188.
- 2-Oxoglutarate + L-Glutamine + H+ + NADH -> 2 L-Glutamate + NAD+ in the cytosol. Glutamate synthase  NADH2 (EC 1.4.1.14), encoded by ABAYE0298 and ABAYE0299.